Vitamin B6 metabolism in an organism or community that the file does not name
Subsystem of GFM_MEintmetabat11576_SEED_model (celawson87/reverseEcology), a genome-scale metabolic model of an organism or community that the file does not name. It holds 7 reactions and 6 genes.
The model file names no subsystems; reactions are grouped by the subsystem or pathway that their identifiers have in BiGG, VMH, KEGG or MetaCyc, so a group may be only a fragment of its pathway.

1. O-Phospho-4-hydroxy-L-threonine phospho-lyase (adding water) (rxn03446_c0), EC 4.2.3.1
   H2O + 4-(Phosphonooxy)-threonine -> 4-Hydroxy-L-threonine + H+ + Phosphate  (cytosol_0)
   Genes: kb|g.236129.CDS.28 or kb|g.236129.CDS.481

2. Pyridoxamine-5'-phosphate:oxygen oxidoreductase (deaminating) (rxn00208_c0), EC 1.4.3.5
   H2O + Pyridoxamine phosphate + O2 -> Pyridoxal phosphate + NH3 + H2O2  (cytosol_0)
   Genes: kb|g.236129.CDS.1076

3. rxn05144 (rxn05144_c0)
   D-Ribulose5-phosphate + Glyceraldehyde3-phosphate + L-Glutamine -> 2 H+ + Pyridoxal phosphate + Phosphate + 3 H2O + L-Glutamate  (cytosol_0)
   Genes: kb|g.236129.CDS.483

4. O-Phospho-4-hydroxy-L-threonine:2-oxoglutarate aminotransferase (rxn03445_c0), EC 2.6.1.52
   4-(Phosphonooxy)-threonine + 2-Oxoglutarate <-> 2-Oxo-3-hydroxy-4-phosphobutanoate + L-Glutamate  (cytosol_0)
   Genes: kb|g.236129.CDS.868

5. D-erythrose 4-phosphate:NAD+ oxidoreductase (rxn01331_c0), EC 1.2.1.72
   D-Erythrose4-phosphate + H2O + NAD -> 2 H+ + NADH + 4-Phosphoerythronate  (cytosol_0)
   Genes: kb|g.236129.CDS.933

6. Pyridoxine 5-phosphate:oxygen oxidoreductase (deaminating) (rxn00209_c0), EC 1.4.3.5
   O2 + Pyridoxine phosphate -> Pyridoxal phosphate + H2O2  (cytosol_0)
   Genes: kb|g.236129.CDS.1076

7. rxn05116 (rxn05116_c0)
   H+ + 2-Amino-3-oxo-4-phosphonooxybutyrate -> CO2 + 3-Amino-2-oxopropyl phosphate  (cytosol_0)
   Genes: unknown gene